AGORA2 Pseudomonas aeruginosa 213BR: ROS detoxification
Organism: Pseudomonas aeruginosa 213BR
3 reactions and 15 genes.
Reactions are grouped by the subsystem they have in other AGORA2 strains.

1. Superoxide Dismutase, EC 1.15.1.1
   2 proton + 2 superoxide => Hydrogen peroxide + O2  (cytoplasm)
   Genes: IAK_RS0125040 or WP_003094005.1 or IAK_RS0124525 or WP_003098862.1

2. hydrogen peroxide reductase (thioredoxin), EC 1.11.1.7
   Hydrogen peroxide + Reduced thioredoxin => 2 Water + Oxidized thioredoxin  (cytoplasm)
   Genes: WP_003102387.1 or IAK_RS0113285 or IAK_RS0129710 or IAK_RS0104435

3. Hydrogen-Peroxide:Hydrogen-Peroxide Oxidoreductase Ec:1.11.1.6
   2 Hydrogen peroxide => 2 Water + O2  (cytoplasm)
   Genes: IAK_RS0110360 or IAK_RS0123820 or IAK_RS0126380 or IAK_RS0111405 or WP_003103909.1 or WP_019726123.1 or WP_003094881.1 or IAK_RS0111405 or WP_003103909.1 or IAK_RS0110360 or IAK_RS0123820 or IAK_RS0126380 or WP_003094881.1 or WP_019726123.1